Path2Models BMID000000141769: Isoquinoline alkaloid biosynthesis
Organism: Acetobacter pasteurianus IFO 3283-32
2 reactions and 4 genes.
The model assigns no subsystems; reactions are grouped by the KEGG pathway of their KEGG reaction, so a group may be only a fragment of its pathway. Arrows are two-way because the pipeline did not curate directions.

- 2-oxoglutarate + L-tyrosine zwitterion ⇌ 3-(4-hydroxyphenyl)pyruvate + L-glutamate in the intracellular. L-tyrosine:2-oxoglutarate aminotransferase (EC 2.6.1.1, 2.6.1.5, 2.6.1.57, 2.6.1.9), encoded by APA32_19530 or APA32_19540 or APA32_20750 or APA32_23090. KEGG R00734.
- H(+) + H2O + dioxygen + L-tyrosine zwitterion ⇌ H(+) + NH4(+) + 3-(4-hydroxyphenyl)pyruvate + hydrogen peroxide in the intracellular. L-Tyrosine:oxygen oxidoreductase (deaminating) (EC 1.4.3.2), encoded by APA32_19530 or APA32_19540 or APA32_20750 or APA32_23090. KEGG R00729.

Genes: APA32_19530, APA32_19540, APA32_20750, APA32_23090